Pathway: Nitrogen cycle - Gamma proteobacterium HdN1
KEGG pathway gpb01310
Organism: Gamma proteobacterium HdN1 (Prokaryotes > Bacteria > other Gammaproteobacteria > unclassified Gammaproteobacteria)
The steps and any description are KEGG's general ones. This genome's genes are matched to them by orthology.
Class: Pathway map

Denitrification, nitrate => nitrogen (module M00529, complete in this genome)
1) Nitrate => Nitrite. Nitrite + Acceptor + H2O <=> Nitrate + Reduced acceptor (R00798, EC 1.7.99.-). Catalysed by nitrate reductase / nitrite oxidoreductase, alpha subunit: narG (HDN1F_13240); nitrate reductase / nitrite oxidoreductase, beta subunit: narH (HDN1F_13250); assimilatory nitrate reductase catalytic subunit: narA (HDN1F_25250); nitrate reductase gamma subunit: narI (HDN1F_13270).
2) Nitrite => Nitric oxide. Nitric oxide + H2O + Ferricytochrome c <=> Nitrite + Ferrocytochrome c + H+ (R00783, EC 1.7.2.1). Catalysed by nitrite reductase (NO-forming): HDN1F_11850; nitrite reductase (NO-forming) / hydroxylamine reductase: nirS (HDN1F_37070). Alternatively: Nitric oxide + H2O + Oxidized azurin <=> Nitrite + Reduced azurin + H+ (R00785, EC 1.7.2.1). Catalysed by nitrite reductase (NO-forming): HDN1F_11850; nitrite reductase (NO-forming) / hydroxylamine reductase: nirS.
3) Nitric oxide => Nitrous oxide. 2 Nitric oxide + 2 Ferrocytochrome c + 2 H+ <=> Nitrous oxide + 2 Ferricytochrome c + H2O (R00294, EC 1.7.2.5). Catalysed by nitric oxide reductase subunit C: norC (HDN1F_37110); nitric oxide reductase subunit B: HDN1F_20450, norB (HDN1F_37100).
4) Nitrous oxide => Nitrogen. Nitrogen + 2 Ferricytochrome c + H2O <=> Nitrous oxide + 2 Ferrocytochrome c + 2 H+ (R02804, EC 1.7.2.4). Catalysed by nitrous-oxide reductase: nosZ (HDN1F_37580).

Dissimilatory nitrate reduction, nitrate => ammonia (module M00530, complete in this genome)
1) Nitrate => Nitrite. Reaction R00798 (narG, narH, narA, narI), as in step 1 of module M00529. Alternatively: Nitrate + Hydroquinone <=> Nitrite + Quinone + H2O (R09497, EC 1.7.5.1). Catalysed by nitrate reductase / nitrite oxidoreductase, alpha subunit: narG; nitrate reductase / nitrite oxidoreductase, beta subunit: narH; nitrate reductase gamma subunit: narI.
2) Nitrite => Ammonia. Ammonia + 3 NAD+ + 2 H2O <=> Nitrite + 3 NADH + 3 H+ (R00787, EC 1.7.1.15, 1.7.1.4). Catalysed by nitrite reductase (NADH) large subunit: nirB1 (HDN1F_05360); nitrite reductase (NADH) small subunit: nirD1 (HDN1F_05370); nitrite reductase [NAD(P)H] large subunit: nirB2 (HDN1F_25260).

Modules complete in this genome
Denitrification, nitrate => nitrogen (M00529)
Dissimilatory nitrate reduction, nitrate => ammonia (M00530)
